Amino sugar and nucleotide sugar metabolism in Homo sapiens
Subsystem of blankName (QuantitativeBiology/ai-hackathon-humangem), a genome-scale metabolic model of Homo sapiens. It holds 38 reactions and 32 genes.

- 2 chitin-component + H2O → chitobiose in the extracellular. MAR03986, encoded by CHIT1 or CHIA. PMID 17267599.
- chitobiose + H2O → 2 N-acetylglucosamine in the lysosome. chitobiose N-acetylglucosaminohydrolase (EC 3.2.1.52), encoded by HEXB or HEXD or HEXA. PMID 10481922, 2423070, 6219664, 758959.
- H+ + UDP-glucuronate → CO2 + UDP-xylose in the endoplasmic reticulum. UDP-D-glucuronate carboxy-lyase (UDP-D-xylose-forming) (EC 4.1.1.35), encoded by UXS1. PMID 11877387.
- ATP + glucosamine → ADP + glucosamine-6-phosphate + H+ in the cytosol. ATP:D-glucosamine 6-phosphotransferase (EC 2.7.1.1), encoded by GCK or HKDC1 or HK1 or HK2 or HK3. PMID 16906315, 7061426, 7150652, 8717435.
- glucosamine-6-phosphate + H2O → fructose-6-phosphate + H+ + NH3 in the cytosol. D-glucosamine-6-phosphate aminohydrolase (ketol isomerizing) (EC 3.5.99.6), encoded by GNPDA1 or GNPDA2. PMID 10481053, 12965206, 14484386, 7577655.
- fructose-6-phosphate + glutamine → glucosamine-6-phosphate + glutamate in the cytosol. L-glutamine:D-fructose-6-phosphate isomerase (deaminating) (EC 2.6.1.16), encoded by GFPT2 or GFPT1. PMID 10806197, 1247594.
- acetyl-CoA + glucosamine-6-phosphate → CoA + H+ + N-acetylglucosamine-6-phosphate in the cytosol. acetyl-CoA:D-glucosamine-6-phosphate N-acetyltransferase (EC 2.3.1.4), encoded by GNPNAT1. PMID 10777580, 13428743, 2390284.
- H2O + N-acetylglucosamine-6-phosphate → acetate + glucosamine-6-phosphate in the cytosol. N-Acetyl-D-glucosamine-6-phosphate amidohydrolase (EC 3.5.1.25), encoded by AMDHD2 or CEMP1.
- N-acetylglucosamine-6-phosphate → N-acetylglucosamine-1-phosphate in the cytosol. MAR04631 (EC 5.4.2.3), encoded by PGM3. PMID 11004509, 1149741.
- H+ + N-acetylglucosamine-1-phosphate + UTP → PPi + UDP-N-acetylglucosamine in the cytosol. MAR04158 (EC 2.7.7.23), encoded by UAP1 or UAP1L1. PMID 6303311.
- UDP-N-acetyl-D-galactosamine ⇌ UDP-N-acetylglucosamine in the cytosol. UDP-N-acetyl-D-glucosamine 4-epimerase (EC 5.1.3.7), encoded by GALE. PMID 11841944, 2820646, 656081.
- H2O + UDP-N-acetylglucosamine → H+ + N-acetyl-D-mannosamine + UDP in the cytosol. UDP-N-acetyl-D-glucosamine 2-epimerase (EC 5.1.3.14), encoded by GNE. PMID 10431835, 15748884, 3740419, 4337336, 5063602, 5417402, 9305887, 9305888.
- N-acetyl-D-mannosamine ⇌ N-acetylglucosamine in the cytosol. N-acetyl-D-glucosamine 2-epimerase (EC 5.1.3.8), encoded by RENBP. PMID 10502668, 11098137, 3977862, 3995085, 6303311, 9990133.
- ATP + N-acetylglucosamine → ADP + H+ + N-acetylglucosamine-6-phosphate in the cytosol. ATP:N-acetyl-D-glucosamine 6-phosphotransferase (EC 2.7.1.59), encoded by NAGK. PMID 10824116, 9523722.
- ATP + N-acetyl-D-mannosamine → ADP + H+ + N-acetylmannosamine-6-phosphate in the cytosol. ATP:N-acyl-D-mannosamine 6-phosphotransferase (EC 2.7.1.60), encoded by GNE. PMID 10431835, 6303311.
- H2O + N-acetylmannosamine-6-phosphate + PEP → N-acetylneuraminate-9-phosphate + Pi in the cytosol. phosphoenolpyruvate:N-acetyl-D-mannosamine-6-phosphate C-(1-carboxyvinyl)transferase (phosphate-hydrolysing, 2-carboxy-2-oxoethyl-forming) (EC 2.5.1.56, 2.5.1.57), encoded by NANS. PMID 10749855, 11886839, 3977862, 6093772.
- H2O + N-acetylneuraminate-9-phosphate → N-acetylneuraminate + Pi in the cytosol. N-Acetylneuraminate 9-phosphate phosphohydrolase (EC 3.1.3.29), encoded by NANP. PMID 16237198, 6093772, 6651781.
- H+ + N-acetylneuraminate + NADH + O2 → H2O + NAD+ + neungc in the cytosol. N-acetylneuraminate,ferrocytochrome-b5:oxygen oxidoreductase (N-acetyl-hydroxylating) (EC 1.14.18.2), no gene assigned. PMID 11522391, 12192086.
- CTP + neungc → CMP-neuNGc + PPi in the cytosol. CTP:N-glycoloylneuraminate cytidylyltransferase (EC 2.7.7.43), encoded by CMAS. PMID 1577759, 422125, 4288894, 4803836, 9689047.
- CMP-neuNGc + H2O + NAD+ → CMP-N-acetylneuraminate + H+ + NADH + O2 in the cytosol. CMP-N-acetylneuraminate,ferrocytochrome-b5:oxygen oxidoreductase (N-acetyl-hydroxylating) (EC 1.14.18.2), no gene assigned. PMID 11211935, 2249689, 8112313.
- CMP-neuNGc + H2O + NADP+ → CMP-N-acetylneuraminate + H+ + NADPH + O2 in the cytosol. MAR04534 (EC 1.14.18.2), no gene assigned. PMID 10052592, 1964451, 2249689.
- N-acetyl-D-mannosamine + pyruvate ⇌ N-acetylneuraminate in the cytosol. N-Acetylneuraminate pyruvate-lyase (N-acetyl-D-mannosamine-forming), encoded by NPL.
- CTP + N-acetylneuraminate → CMP-N-acetylneuraminate + PPi in the cytosol. CTP:N-acetylneuraminate cytidylyltransferase (EC 2.7.7.43), encoded by CMAS.
- H2O + UDP-N-acetylglucosamine → H+ + N-acetyl-D-mannosamine + UDP in the endoplasmic reticulum. UDP-N-acetyl-D-glucosamine 2-epimerase (EC 5.1.3.14), encoded by GNE. PMID 10431835, 15748884, 3740419, 4337336, 5063602, 5417402, 9305887, 9305888.
- CTP + N-acetylneuraminate → CMP-N-acetylneuraminate + PPi in the nucleus. CTP:N-acetylneuraminate cytidylyltransferase (EC 2.7.7.43), encoded by CMAS. PMID 6084482, 9689047.
- dTTP + glucose-1-phosphate + H+ → dTDP-glucose + PPi in the cytosol. dTTP:alpha-D-glucose-1-phosphate thymidylyltransferase, no gene assigned.
- dTDP-glucose → 4,6-dideoxy-4-oxo-dTDP-D-glucose + H2O in the cytosol. dTDPglucose 4,6-hydro-lyase (EC 4.2.1.46), encoded by TGDS.
- 4,6-dideoxy-4-oxo-dTDP-D-glucose → dTDP-4-dehydro-6-deoxy-L-mannose in the cytosol. dTDP-4-dehydro-6-deoxy-alpha-D-glucose 3,5-epimerase, no gene assigned.
- dTDP-4-dehydro-6-deoxy-L-mannose + H+ + NADPH → dTDP-6-deoxy-L-mannose + NADP+ in the cytosol. dTDP-beta-L-rhamnose:NADP+ 4-oxidoreductase, no gene assigned.
- dTDP-galactose ⇌ dTDP-glucose in the cytosol. dTDPglucose 4-epimerase (EC 5.1.3.2), encoded by GALE.
- ATP + N-acetylgalactosamine → ADP + H+ + N-acetylgalactosamine-1-phosphate in the cytosol. MAR08366, no gene assigned.
- H+ + N-acetylgalactosamine-1-phosphate + UTP → PPi + UDP-N-acetyl-D-galactosamine in the cytosol. UTP:N-acetyl-alpha-D-galactosamine-1-phosphate uridylyltransferase, no gene assigned.
- ITP + N-acetylgalactosamine → H+ + IDP + N-acetylgalactosamine-1-phosphate in the cytosol. MAR08367, no gene assigned.
- H2O + mannose-6-phosphate + PEP → 3-deoxy-D-glycero-D-galacto-2-nonulosonic acid-9-phosphate + Pi in the cytosol. MAR08371, encoded by NANS.
- 3-deoxy-D-glycero-D-galacto-2-nonulosonic acid-9-phosphate + H2O → 3-deoxy-D-glycero-D-galacto-2-nonulosonic acid + Pi in the cytosol. MAR08372, no gene assigned.
- chitin-component + H2O → N-acetylglucosamine in the cytosol. chitobiose N-acetylglucosaminohydrolase (EC 3.2.1.14), encoded by MANSC1 or CHI3L1 or CHIT1 or CHIA.
- chitin-component + H2O → N-acetylglucosamine in the extracellular. chitobiose N-acetylglucosaminohydrolase (EC 3.2.1.14), encoded by CHIA.
- H+ + UDP-glucuronate → CO2 + UDP-xylose in the Golgi apparatus. UDP-D-glucuronate carboxy-lyase (UDP-D-xylose-forming) (EC 4.1.1.35), encoded by UXS1.